Riboflavin metabolism in Dyadobacter psychrophilus
Subsystem of 651661.0 (lanl/friendlyNets), a genome-scale metabolic model of Dyadobacter psychrophilus. It holds 10 reactions and 5 genes.
The model file names no subsystems; reactions are grouped by the subsystem or pathway that their identifiers have in BiGG, VMH, KEGG or MetaCyc, so a group may be only a fragment of its pathway.

reaction | equation | compartment | EC | gene rule | PMID
rxn05040_c0: D-ribulose 5-phosphate formate-lyase (L-3,4-dihydroxybutan-2-one 4-phosphate-forming) | D-Ribulose5-phosphate -> Formate + 3-4-dihydroxy-2-butanone4-phosphate + H+ | cytosol | 4.1.99.12 | SKC15910.1 | -
rxn03080_c0: 5-amino-6-(D-ribitylamino)uracil butanedionetransferase | 4--1-D-Ribitylamino-5-aminouracil + 3-4-dihydroxy-2-butanone4-phosphate -> 6-7-Dimethyl-8--1-D-ribityllumazine + 2 H2O + Phosphate + H+ | cytosol | 2.5.1.78 | SKC16527.1 | -
rxn00048_c0: 6,7-Dimethyl-8-(1-D-ribityl)lumazine:6,7-dimethyl-8-(1-D-ribityl)lumazine 2,3-butanediyltransferase | H+ + 2 6-7-Dimethyl-8--1-D-ribityllumazine -> Riboflavin + 4--1-D-Ribitylamino-5-aminouracil | cytosol | 2.5.1.9 | SKC01057.1 | -
rxn00392_c0: ATP:riboflavin 5'-phosphotransferase | Riboflavin + ATP -> FMN + ADP + H+ | cytosol | 2.7.1.26 | SKB85567.1 | -
rxn00122_c0: ATP:FMN adenylyltransferase | ATP + FMN -> PPi + FAD | cytosol | 2.7.7.2 | SKB85567.1 | -
rxn00300_c0: GTP 7,8-8,9-dihydrolase (diphosphate-forming) | 3 H2O + GTP -> 2,5-Diamino-6-(5'-phosphoribosylamino)-4-pyrimidineone + PPi + Formate + 3 H+ | cytosol | 3.5.4.25 | SKC15910.1 | -
rxn02475_c0: 2,5-Diamino-6-hydroxy-4-(5-phosphoribosylamino)-pyrimidine 2-aminohydrolase | H2O + H+ + 2,5-Diamino-6-(5'-phosphoribosylamino)-4-pyrimidineone -> 5-Amino-6--5-phosphoribosylaminouracil + NH3 | cytosol | 3.5.4.26 | SKC13359.1 | -
rxn02474_c0: 5-amino-6-(5-phosphoribitylamino)uracil:NADP+ 1'-oxidoreductase | 5-Amino-6--5-phosphoribitylaminouracil + NADP <-> NADPH + H+ + 5-Amino-6--5-phosphoribosylaminouracil | cytosol | 1.1.1.193 | SKC13359.1 | -
rxn10504_c0: 2,5-diamino-6-(5-phospho-D-ribitylamino)pyrimidin-4(3H)-one:NAD+ 1'-oxidoreductase | NADH + H+ + 2,5-Diamino-6-(5'-phosphoribosylamino)-4-pyrimidineone -> NAD + 2,5-diamino-6-ribitylamino-4(3H)-pyrimidinone 5'-phosphate | cytosol | 1.1.1.302 | - | -
rxn10506_c0: 2,5-diamino-6-ribitylamino-4(3H)-pyrimidinone 5'-phosphate deaminase | 2,5-diamino-6-ribitylamino-4(3H)-pyrimidinone 5'-phosphate + H2O + H+ -> NH3 + 5-Amino-6--5-phosphoribitylaminouracil | cytosol | 3.5.4.- | SKC13359.1 | -

Genes: SKC15910.1, SKB85567.1, SKC16527.1, SKC01057.1, SKC13359.1